MetaCyc:Inorganic Nitrogen Assimilation in an organism or community that the file does not name
Subsystem of Model Exported from COBRA Toolbox (emilpaulitz/PCM), a genome-scale metabolic model of an organism or community that the file does not name. It holds 5 reactions and 4 genes.

reaction | equation | compartment | EC | gene rule | PMID
Gln synthetase | Adenosine 5-triphosphate + Glutamate + Ammonia → Adenosine 5-diphosphate + Orthophosphate + Glutamine + H+, proton | chloroplast | 6.3.1.2 | ATShahdara_5G35900 | -
L-glutamate:ferredoxin oxidoreductase (transaminating) | alpha-Ketoglutarate, 2-Oxoglutarate + Glutamine + 2 H+, proton + 2 Reduced ferredoxin → 2 Glutamate + 2 Oxidized ferredoxin | chloroplast | 1.4.7.1 | ATShahdara_2G39290 | -
L-glutamate:ferredoxin oxidoreductase (transaminating) | alpha-Ketoglutarate, 2-Oxoglutarate + Glutamine + 2 H+, proton + 2 Reduced ferredoxin → 2 Glutamate + 2 Oxidized ferredoxin | chloroplast | 1.4.7.1 | ATShahdara_5G12990 | -
L-glutamate:ferredoxin oxidoreductase (transaminating) | alpha-Ketoglutarate, 2-Oxoglutarate + Glutamine + 2 H+, proton + 2 Reduced ferredoxin → 2 Glutamate + 2 Oxidized ferredoxin | chloroplast | 1.4.7.1 | ATShahdara_5G52290 | -
L-glutamate:NAD+ oxidoreductase (transaminating) | Nicotinamide adenine dinucleotide - reduced + alpha-Ketoglutarate, 2-Oxoglutarate + Glutamine + H+, proton → 2 Glutamate + Nicotinamide adenine dinucleotide | chloroplast | 1.4.1.14 | ATShahdara_5G52290 | -